One subsystem of Model Exported from COBRA Toolbox (duartetorreserick/Genome-scale_metabolic_reconstruction), a genome-scale metabolic model of an organism or community that the file does not name: 4 reactions and 6 genes.
The model file names no subsystems; reactions are grouped by the subsystem or pathway that their identifiers have in BiGG, VMH, KEGG or MetaCyc, so a group may be only a fragment of its pathway.

1. zeaxanthin,NADH:oxygen oxidoreductase
   2 H+ + oxygen + antheraxanthin + 2 a reduced ferredoxin [iron-sulfur] cluster => H2O + violaxanthin + 2 an oxidized ferredoxin [iron-sulfur] cluster  (cytosol)
   Genes: G_PHVUL.003G243800 or G_PHVUL.011G214600 or G_PHVUL.L004437 or G_PHVUL.002G018700

2. violaxanthin:ascorbate oxidoreductase
   H+ + violaxanthin + L-ascorbate => H2O + L-dehydro-ascorbate + antheraxanthin  (cytosol)
   Genes: G_PHVUL.006G108200 or G_PHVUL.002G265800

3. antheraxanthin:ascorbate oxidoreductase
   H+ + antheraxanthin + L-ascorbate => H2O + L-dehydro-ascorbate + zeaxanthin  (cytosol)
   Genes: G_PHVUL.006G108200 or G_PHVUL.002G265800

4. zeaxanthin,NADH:oxygen oxidoreductase
   2 H+ + oxygen + 2 a reduced ferredoxin [iron-sulfur] cluster + zeaxanthin => H2O + antheraxanthin + 2 an oxidized ferredoxin [iron-sulfur] cluster  (cytosol)
   Genes: G_PHVUL.003G243800 or G_PHVUL.011G214600 or G_PHVUL.L004437 or G_PHVUL.002G018700

Subsystem: superpathway of carotenoid biosynthesis in plants